SRR9220176.asm1 (Gibbons-Lab/2021_microbiome_course_data): Alternate Carbon and Nitrogen source, D Amino acids Metabolism
Organism: an organism or community that the file does not name
3 reactions and 1 gene.
The model file names no subsystems; reactions are grouped by the subsystem or pathway that their identifiers have in BiGG, VMH, KEGG or MetaCyc, so a group may be only a fragment of its pathway.

- L-Cysteine ⇌ D-Cysteine in the cytosol. Cysteine racemase, encoded by k141_175_12.
- L-Methionine ⇌ D-Methionine in the cytosol. Methionine racemase, encoded by k141_175_12.
- FAD + H2O + D-Methionine → 2-keto-4-methylthiobutyrate + FADH2 + Ammonium in the cytosol. D Amino acid dehydrogenase  D met, no gene assigned.